Pathway: Riboflavin metabolism - Pseudomonas sp. ML2-2023-6
KEGG pathway psmz00740
Organism: Pseudomonas sp. ML2-2023-6 (Prokaryotes > Bacteria > other Gammaproteobacteria > Pseudomonas)
The steps and any description are KEGG's general ones. This genome's genes are matched to them by orthology.
Only part of this genome's gene assignments is listed here.
Class: Metabolism > Metabolism of cofactors and vitamins

Reactions
- GTP => 2,5-Diamino-6-(5-phospho-D-ribosylamino)pyrimidin-4(3H)-one. GTP + 4 H2O <=> Formate + 2,5-Diamino-6-(5-phospho-D-ribosylamino)pyrimidin-4(3H)-one + 2 Orthophosphate (R00425, EC 3.5.4.25). Catalysed by GTP cyclohydrolase II: ribA (V6L79_05835); 3,4-dihydroxy 2-butanone 4-phosphate synthase / GTP cyclohydrolase II: ribBA (V6L79_05815).
- 2,5-Diamino-6-(5-phospho-D-ribosylamino)pyrimidin-4(3H)-one => 5-Amino-6-(5'-phosphoribosylamino)uracil. 2,5-Diamino-6-(5-phospho-D-ribosylamino)pyrimidin-4(3H)-one + H2O <=> 5-Amino-6-(5'-phosphoribosylamino)uracil + Ammonia (R03459, EC 3.5.4.26). Catalysed by diaminohydroxyphosphoribosylaminopyrimidine deaminase / 5-amino-6-(5-phosphoribosylamino)uracil reductase: ribD (V6L79_05805).
- 5-Amino-6-(5'-phosphoribosylamino)uracil => 5-Amino-6-(5'-phospho-D-ribitylamino)uracil. 5-Amino-6-(5'-phospho-D-ribitylamino)uracil + NADP+ <=> 5-Amino-6-(5'-phosphoribosylamino)uracil + NADPH + H+ (R03458, EC 1.1.1.193). Catalysed by diaminohydroxyphosphoribosylaminopyrimidine deaminase / 5-amino-6-(5-phosphoribosylamino)uracil reductase: ribD.
- D-Ribulose 5-phosphate => L-3,4-Dihydroxybutan-2-one 4-phosphate. D-Ribulose 5-phosphate <=> L-3,4-Dihydroxybutan-2-one 4-phosphate + Formate (R07281, EC 4.1.99.12). Catalysed by 3,4-dihydroxy 2-butanone 4-phosphate synthase / GTP cyclohydrolase II: ribBA.
- FMN => Riboflavin. FMN + H2O <=> Riboflavin + Orthophosphate (R00548, EC 3.1.3.2). Catalysed by 4-phytase / acid phosphatase: V6L79_21145.
- Reduced FMN => Dimethylbenzimidazole. Reduced FMN + Oxygen <=> Dimethylbenzimidazole + D-Erythrose 4-phosphate + H2O (R09083, EC 1.13.11.79). Catalysed by 5,6-dimethylbenzimidazole synthase: bluB (V6L79_09150).
- Dimethylallyl phosphate + Reduced FMN => Prenylated FMNH2. Dimethylallyl phosphate + Reduced FMN <=> Prenylated FMNH2 + Orthophosphate (R11225, EC 2.5.1.129). Catalysed by flavin prenyltransferase: ubiX (V6L79_05975).
- FMN => Reduced FMN. Reduced FMN + NADP+ <=> FMN + NADPH + H+ (R05706, EC 1.5.1.38). Catalysed by FMN reductase: ssuE (V6L79_03300), msuE (V6L79_14685).

Modules complete in this genome
- Riboflavin biosynthesis, plants and bacteria, GTP => riboflavin/FMN/FAD (M00125)
